Oryza_sativa_SEED_model (rtsantos3/RiceMM): Nitrogen metabolism
Organism: Oryza sativa
3 reactions and 3 genes.
The model file names no subsystems; reactions are grouped by the subsystem or pathway that their identifiers have in BiGG, VMH, KEGG or MetaCyc, so a group may be only a fragment of its pathway.

1. carbonate hydro lyase carbon dioxide forming (rxn00102_c0), EC 4.2.1.1
   H+ + H2CO3 <=> H2O + CO2  (cytosol_0)
   Genes: unknown gene

2. carbonate hydro lyase carbon dioxide forming d0 (rxn00102_d0), EC 4.2.1.1
   H+ + H2CO3 <=> H2O + CO2  (stroma_0)
   Genes: unknown gene

3. nitrite NAD plus oxidoreductase (rxn00571_c0), EC 1.6.6.1, 1.7.1.1, 1.7.1.2
   NADH + H+ + Nitrate => H2O + NAD + Nitrite  (cytosol_0)
   Genes: LOC_Os08g36480.1 or LOC_Os02g53130.1 or LOC_Os08g36500.1

Genes: LOC_Os08g36480.1, LOC_Os02g53130.1, LOC_Os08g36500.1